ecModel_batch (SysBioChalmers/EnzymeConstrained_humanModels): Pyrimidine metabolism (part 2 of 2)
Organism: Homo sapiens
408 reactions and 77 genes.

207. (No1) (HMR_4608No1)
   (S)-dihydroorotate [cytosol] + H2O [cytosol] + 0.00014854 prot_P27708 [extracellular] => H+ [cytosol] + N-carbamoyl-L-aspartate [cytosol]
   Genes: CAD

208. (No1) (HMR_4575No1)
   (S)-dihydroorotate [cytosol] + ubiquinone [mitochondria] + 3.23e-06 prot_Q02127 [extracellular] => orotate [cytosol] + ubiquinol [mitochondria]
   Genes: DHODH

209. (reversible) (No1) (HMR_4577_REVNo1)
   orotate [cytosol] + PRPP [cytosol] + 2.572e-05 prot_P11172 [extracellular] => orotidine-5-phosphate [cytosol] + PPi [cytosol]
   Genes: UMPS

210. (No1) (HMR_4036No1)
   H+ [cytosol] + orotidine-5-phosphate [cytosol] + 3.4294e-05 prot_P11172 [extracellular] => CO2 [cytosol] + UMP [cytosol]
   Genes: UMPS

211. (No1) (HMR_4577No1)
   orotidine-5-phosphate [cytosol] + PPi [cytosol] + 3.4294e-05 prot_P11172 [extracellular] => orotate [cytosol] + PRPP [cytosol]
   Genes: UMPS

212. (reversible) (No1) (HMR_4575_REVNo1)
   orotate [cytosol] + ubiquinol [mitochondria] + 3.7037e-06 prot_Q02127 [extracellular] => (S)-dihydroorotate [cytosol] + ubiquinone [mitochondria]
   Genes: DHODH

213. (arm) (arm_HMR_4059)
   H2O + UDP => pmet_HMR_4059  (endoplasmic reticulum)
   Genes: ENTPD2 or ENTPD1 or ENTPD3 or CANT1 or ENTPD5 or ENTPD8 or ENTPD4 or ENTPD6

214. (No1) (HMR_4059No1)
   3.4336e-06 prot_Q9Y5L3 [extracellular] + pmet_HMR_4059 [endoplasmic reticulum] => H+ [endoplasmic reticulum] + Pi [endoplasmic reticulum] + UMP [endoplasmic reticulum]
   Genes: ENTPD2

215. (No2) (HMR_4059No2)
   3.4336e-06 prot_P49961 [extracellular] + pmet_HMR_4059 [endoplasmic reticulum] => H+ [endoplasmic reticulum] + Pi [endoplasmic reticulum] + UMP [endoplasmic reticulum]
   Genes: ENTPD1

216. (No3) (HMR_4059No3)
   3.4336e-06 prot_O75355 [extracellular] + pmet_HMR_4059 [endoplasmic reticulum] => H+ [endoplasmic reticulum] + Pi [endoplasmic reticulum] + UMP [endoplasmic reticulum]
   Genes: ENTPD3

217. (No4) (HMR_4059No4)
   1.1671e-06 prot_Q8WVQ1 [extracellular] + pmet_HMR_4059 [endoplasmic reticulum] => H+ [endoplasmic reticulum] + Pi [endoplasmic reticulum] + UMP [endoplasmic reticulum]
   Genes: CANT1

218. (No5) (HMR_4059No5)
   7.2527e-08 prot_O75356 [extracellular] + pmet_HMR_4059 [endoplasmic reticulum] => H+ [endoplasmic reticulum] + Pi [endoplasmic reticulum] + UMP [endoplasmic reticulum]
   Genes: ENTPD5

219. (No6) (HMR_4059No6)
   3.4336e-06 prot_Q5MY95 [extracellular] + pmet_HMR_4059 [endoplasmic reticulum] => H+ [endoplasmic reticulum] + Pi [endoplasmic reticulum] + UMP [endoplasmic reticulum]
   Genes: ENTPD8

220. (No7) (HMR_4059No7)
   1.1671e-06 prot_Q9Y227 [extracellular] + pmet_HMR_4059 [endoplasmic reticulum] => H+ [endoplasmic reticulum] + Pi [endoplasmic reticulum] + UMP [endoplasmic reticulum]
   Genes: ENTPD4

221. (No8) (HMR_4059No8)
   1.1671e-06 prot_O75354 [extracellular] + pmet_HMR_4059 [endoplasmic reticulum] => H+ [endoplasmic reticulum] + Pi [endoplasmic reticulum] + UMP [endoplasmic reticulum]
   Genes: ENTPD6

222. (arm) (arm_HMR_4060)
   H2O + UDP => pmet_HMR_4060  (extracellular)
   Genes: ENTPD2 or ENTPD1 or ENTPD3 or CANT1 or ENTPD5 or ENTPD8 or ENTPD4 or ENTPD6

223. (No1) (HMR_4060No1)
   3.4336e-06 prot_Q9Y5L3 + pmet_HMR_4060 => H+ + Pi + UMP  (extracellular)
   Genes: ENTPD2

224. (No2) (HMR_4060No2)
   3.4336e-06 prot_P49961 + pmet_HMR_4060 => H+ + Pi + UMP  (extracellular)
   Genes: ENTPD1

225. (No3) (HMR_4060No3)
   3.4336e-06 prot_O75355 + pmet_HMR_4060 => H+ + Pi + UMP  (extracellular)
   Genes: ENTPD3

226. (No4) (HMR_4060No4)
   1.1671e-06 prot_Q8WVQ1 + pmet_HMR_4060 => H+ + Pi + UMP  (extracellular)
   Genes: CANT1

227. (No5) (HMR_4060No5)
   7.2527e-08 prot_O75356 + pmet_HMR_4060 => H+ + Pi + UMP  (extracellular)
   Genes: ENTPD5

228. (No6) (HMR_4060No6)
   3.4336e-06 prot_Q5MY95 + pmet_HMR_4060 => H+ + Pi + UMP  (extracellular)
   Genes: ENTPD8

229. (No7) (HMR_4060No7)
   1.1671e-06 prot_Q9Y227 + pmet_HMR_4060 => H+ + Pi + UMP  (extracellular)
   Genes: ENTPD4

230. (No8) (HMR_4060No8)
   1.1671e-06 prot_O75354 + pmet_HMR_4060 => H+ + Pi + UMP  (extracellular)
   Genes: ENTPD6

231. (arm) (arm_HMR_4127)
   H2O + UDP-glucose => pmet_HMR_4127  (cytosol)
   Genes: ENPP3 or NUDT14 or ENPP1

232. (No1) (HMR_4127No1)
   pmet_HMR_4127 [cytosol] + 9.8503e-07 prot_O14638 [extracellular] => glucose-1-phosphate [cytosol] + 2 H+ [cytosol] + UMP [cytosol]
   Genes: ENPP3

233. (No2) (HMR_4127No2)
   pmet_HMR_4127 [cytosol] + 2.8637e-06 prot_O95848 [extracellular] => glucose-1-phosphate [cytosol] + 2 H+ [cytosol] + UMP [cytosol]
   Genes: NUDT14

234. (No3) (HMR_4127No3)
   pmet_HMR_4127 [cytosol] + 9.8503e-07 prot_P22413 [extracellular] => glucose-1-phosphate [cytosol] + 2 H+ [cytosol] + UMP [cytosol]
   Genes: ENPP1

235. (arm) (arm_HMR_4177)
   CMP + H2O => pmet_HMR_4177  (cytosol)
   Genes: ACP3 or NT5C2 or NT5C1A or NT5C3A or NT5C or NT5E or NT5C3B or RBAK or NT5C1B or NT5M or NT5C1B-RDH14

236. (No1) (HMR_4177No1)
   9.6117e-07 prot_P15309 [extracellular] + pmet_HMR_4177 [cytosol] => cytidine [cytosol] + Pi [cytosol]
   Genes: ACP3

237. (arm) (arm_HMR_4182)
   cytidine + GTP => pmet_HMR_4182  (cytosol)
   Genes: FAM20B or FN3KRP or NOL9 or FN3K or FGGY

238. (No1) (HMR_4182No1)
   8.6806e-05 prot_O75063 [extracellular] + pmet_HMR_4182 [cytosol] => CMP [cytosol] + GDP [cytosol] + H+ [cytosol]
   Genes: FAM20B

239. (No2) (HMR_4182No2)
   8.6806e-05 prot_Q9HA64 [extracellular] + pmet_HMR_4182 [cytosol] => CMP [cytosol] + GDP [cytosol] + H+ [cytosol]
   Genes: FN3KRP

240. (No3) (HMR_4182No3)
   8.6806e-05 prot_Q5SY16 [extracellular] + pmet_HMR_4182 [cytosol] => CMP [cytosol] + GDP [cytosol] + H+ [cytosol]
   Genes: NOL9

241. (No4) (HMR_4182No4)
   8.6806e-05 prot_Q9H479 [extracellular] + pmet_HMR_4182 [cytosol] => CMP [cytosol] + GDP [cytosol] + H+ [cytosol]
   Genes: FN3K

242. (No5) (HMR_4182No5)
   8.6806e-05 prot_Q96C11 [extracellular] + pmet_HMR_4182 [cytosol] => CMP [cytosol] + GDP [cytosol] + H+ [cytosol]
   Genes: FGGY

243. (arm) (arm_HMR_4580)
   cytidine + H2O => pmet_HMR_4580  (cytosol)
   Genes: AICDA or CDA or APOBEC4

244. (No1) (HMR_4580No1)
   5.787e-05 prot_Q9GZX7 [extracellular] + pmet_HMR_4580 [cytosol] => NH3 [cytosol] + uridine [cytosol]
   Genes: AICDA

245. (No2) (HMR_4580No2)
   5.787e-05 prot_P32320 [extracellular] + pmet_HMR_4580 [cytosol] => NH3 [cytosol] + uridine [cytosol]
   Genes: CDA

246. (No3) (HMR_4580No3)
   pmet_HMR_4580 [cytosol] + 5.787e-05 prot_Q8WW27 [extracellular] => NH3 [cytosol] + uridine [cytosol]
   Genes: APOBEC4

247. (No2) (HMR_4177No2)
   9.6117e-07 prot_P49902 [extracellular] + pmet_HMR_4177 [cytosol] => cytidine [cytosol] + Pi [cytosol]
   Genes: NT5C2

248. (No3) (HMR_4177No3)
   9.6117e-07 prot_Q9BXI3 [extracellular] + pmet_HMR_4177 [cytosol] => cytidine [cytosol] + Pi [cytosol]
   Genes: NT5C1A

249. (No4) (HMR_4177No4)
   9.6117e-07 prot_Q9H0P0 [extracellular] + pmet_HMR_4177 [cytosol] => cytidine [cytosol] + Pi [cytosol]
   Genes: NT5C3A

250. (No5) (HMR_4177No5)
   2.8607e-07 prot_Q8TCD5 [extracellular] + pmet_HMR_4177 [cytosol] => cytidine [cytosol] + Pi [cytosol]
   Genes: NT5C

251. (No6) (HMR_4177No6)
   9.6117e-07 prot_P21589 [extracellular] + pmet_HMR_4177 [cytosol] => cytidine [cytosol] + Pi [cytosol]
   Genes: NT5E

252. (No7) (HMR_4177No7)
   9.6117e-07 prot_Q969T7 [extracellular] + pmet_HMR_4177 [cytosol] => cytidine [cytosol] + Pi [cytosol]
   Genes: NT5C3B

253. (No8) (HMR_4177No8)
   2.8607e-07 prot_Q9NYW8 [extracellular] + pmet_HMR_4177 [cytosol] => cytidine [cytosol] + Pi [cytosol]
   Genes: RBAK

254. (No9) (HMR_4177No9)
   9.6117e-07 prot_Q96P26 [extracellular] + pmet_HMR_4177 [cytosol] => cytidine [cytosol] + Pi [cytosol]
   Genes: NT5C1B

255. (No10) (HMR_4177No10)
   2.8607e-07 prot_Q9NPB1 [extracellular] + pmet_HMR_4177 [cytosol] => cytidine [cytosol] + Pi [cytosol]
   Genes: NT5M

256. (arm) (arm_HMR_4179)
   CMP + H2O => pmet_HMR_4179  (extracellular)
   Genes: ACP3 or NT5C2 or NT5C1A or NT5C3A or NT5C or NT5E or NT5C3B or RBAK or NT5C1B or NT5M or NT5C1B-RDH14

257. (No1) (HMR_4179No1)
   9.6117e-07 prot_P15309 + pmet_HMR_4179 => cytidine + Pi  (extracellular)
   Genes: ACP3

258. (No2) (HMR_4179No2)
   9.6117e-07 prot_P49902 + pmet_HMR_4179 => cytidine + Pi  (extracellular)
   Genes: NT5C2

259. (No3) (HMR_4179No3)
   9.6117e-07 prot_Q9BXI3 + pmet_HMR_4179 => cytidine + Pi  (extracellular)
   Genes: NT5C1A

260. (No4) (HMR_4179No4)
   9.6117e-07 prot_Q9H0P0 + pmet_HMR_4179 => cytidine + Pi  (extracellular)
   Genes: NT5C3A

261. (No5) (HMR_4179No5)
   2.8607e-07 prot_Q8TCD5 + pmet_HMR_4179 => cytidine + Pi  (extracellular)
   Genes: NT5C

262. (No6) (HMR_4179No6)
   9.6117e-07 prot_P21589 + pmet_HMR_4179 => cytidine + Pi  (extracellular)
   Genes: NT5E

263. (No7) (HMR_4179No7)
   9.6117e-07 prot_Q969T7 + pmet_HMR_4179 => cytidine + Pi  (extracellular)
   Genes: NT5C3B

264. (No8) (HMR_4179No8)
   2.8607e-07 prot_Q9NYW8 + pmet_HMR_4179 => cytidine + Pi  (extracellular)
   Genes: RBAK

265. (No9) (HMR_4179No9)
   9.6117e-07 prot_Q96P26 + pmet_HMR_4179 => cytidine + Pi  (extracellular)
   Genes: NT5C1B

266. (No10) (HMR_4179No10)
   2.8607e-07 prot_Q9NPB1 + pmet_HMR_4179 => cytidine + Pi  (extracellular)
   Genes: NT5M

267. (arm) (arm_HMR_4192)
   CTP + H2O => pmet_HMR_4192  (extracellular)
   Genes: ENTPD1 or ENTPD3 or ENTPD8

268. (No1) (HMR_4192No1)
   2.0949e-07 prot_P49961 + pmet_HMR_4192 => CDP + H+ + Pi  (extracellular)
   Genes: ENTPD1

269. (arm) (arm_HMR_4183)
   CDP + H2O => pmet_HMR_4183  (extracellular)
   Genes: ENTPD1 or ENTPD3 or ENTPD8

270. (No1) (HMR_4183No1)
   2.0949e-07 prot_P49961 + pmet_HMR_4183 => CMP + H+ + Pi  (extracellular)
   Genes: ENTPD1

271. (No2) (HMR_4183No2)
   2.0949e-07 prot_O75355 + pmet_HMR_4183 => CMP + H+ + Pi  (extracellular)
   Genes: ENTPD3

272. (No3) (HMR_4183No3)
   2.0949e-07 prot_Q5MY95 + pmet_HMR_4183 => CMP + H+ + Pi  (extracellular)
   Genes: ENTPD8

273. (No2) (HMR_4192No2)
   2.0949e-07 prot_O75355 + pmet_HMR_4192 => CDP + H+ + Pi  (extracellular)
   Genes: ENTPD3

274. (No3) (HMR_4192No3)
   2.0949e-07 prot_Q5MY95 + pmet_HMR_4192 => CDP + H+ + Pi  (extracellular)
   Genes: ENTPD8

275. (No1) (HMR_4211No1)
   H2O + UTP + 2.924e-06 prot_Q9BY32 => H+ + PPi + UMP  (extracellular)
   Genes: ITPA

276. (No1) (HMR_4471No1)
   H+ [mitochondria] + NADH [mitochondria] + thymine [mitochondria] + 0.00024958 prot_Q12882 [extracellular] => dihydrothymine [mitochondria] + NAD+ [mitochondria]
   Genes: DPYD

277. (arm) (arm_HMR_6622)
   thioredoxin + UTP => pmet_HMR_6622  (nucleus)
   Genes: RRM2B or TXN or RRM1 or RRM2

278. (No1) (HMR_6622No1)
   0.00095785 prot_Q7LG56 [extracellular] + pmet_HMR_6622 [nucleus] => dUTP [nucleus] + H2O [nucleus] + oxidized thioredoxin [nucleus]
   Genes: RRM2B

279. (No2) (HMR_6622No2)
   0.00095785 prot_P10599 [extracellular] + pmet_HMR_6622 [nucleus] => dUTP [nucleus] + H2O [nucleus] + oxidized thioredoxin [nucleus]
   Genes: TXN

280. (No3) (HMR_6622No3)
   0.00095785 prot_P23921 [extracellular] + pmet_HMR_6622 [nucleus] => dUTP [nucleus] + H2O [nucleus] + oxidized thioredoxin [nucleus]
   Genes: RRM1

281. (No4) (HMR_6622No4)
   0.00095785 prot_P31350 [extracellular] + pmet_HMR_6622 [nucleus] => dUTP [nucleus] + H2O [nucleus] + oxidized thioredoxin [nucleus]
   Genes: RRM2

282. (No1) (HMR_6624No1)
   deoxyuridine [mitochondria] + dGTP [mitochondria] + 5.2411e-05 prot_O00142 [extracellular] => dGDP [mitochondria] + dUMP [mitochondria] + H+ [mitochondria]
   Genes: TK2

283. (reversible) (arm) (arm_HMR_4006_REV)
   ATP + UDP => pmet_HMR_4006_REV  (cytosol)
   Genes: NME1-NME2 or NME3 or NME4 or NME5 or NME7 or NME6 or NME1 or NME2

284. (reversible) (No1) (HMR_4006_REVNo1)
   1.0522e-06 prot_Q13232 [extracellular] + pmet_HMR_4006_REV [cytosol] => ADP [cytosol] + UTP [cytosol]
   Genes: NME3

285. (reversible) (No2) (HMR_4006_REVNo2)
   1.0522e-06 prot_O00746 [extracellular] + pmet_HMR_4006_REV [cytosol] => ADP [cytosol] + UTP [cytosol]
   Genes: NME4

286. (reversible) (No3) (HMR_4006_REVNo3)
   1.0522e-06 prot_P56597 [extracellular] + pmet_HMR_4006_REV [cytosol] => ADP [cytosol] + UTP [cytosol]
   Genes: NME5

287. (reversible) (No4) (HMR_4006_REVNo4)
   1.0522e-06 prot_Q9Y5B8 [extracellular] + pmet_HMR_4006_REV [cytosol] => ADP [cytosol] + UTP [cytosol]
   Genes: NME7

288. (reversible) (No5) (HMR_4006_REVNo5)
   1.0522e-06 prot_O75414 [extracellular] + pmet_HMR_4006_REV [cytosol] => ADP [cytosol] + UTP [cytosol]
   Genes: NME6

289. (reversible) (No6) (HMR_4006_REVNo6)
   1.0522e-06 prot_P15531 [extracellular] + pmet_HMR_4006_REV [cytosol] => ADP [cytosol] + UTP [cytosol]
   Genes: NME1

290. (reversible) (No7) (HMR_4006_REVNo7)
   1.0522e-06 prot_P22392 [extracellular] + pmet_HMR_4006_REV [cytosol] => ADP [cytosol] + UTP [cytosol]
   Genes: NME2

291. HMR_4672, EC 3.5.4.13
   dCTP + H2O => dUTP + NH3  (cytosol)

292. (arm) (arm_HMR_4030)
   ADP + CTP => pmet_HMR_4030  (mitochondria)
   Genes: NME1-NME2 or NME3 or NME4 or NME5 or NME7 or NME6 or NME1 or NME2

293. (No1) (HMR_4030No1)
   1.213e-06 prot_Q13232 [extracellular] + pmet_HMR_4030 [mitochondria] => ATP [mitochondria] + CDP [mitochondria]
   Genes: NME3

294. (reversible) (arm) (arm_HMR_4030_REV)
   ATP + CDP => pmet_HMR_4030_REV  (mitochondria)
   Genes: NME1-NME2 or NME3 or NME4 or NME5 or NME7 or NME6 or NME1 or NME2

295. (reversible) (No1) (HMR_4030_REVNo1)
   1.0522e-06 prot_Q13232 [extracellular] + pmet_HMR_4030_REV [mitochondria] => ADP [mitochondria] + CTP [mitochondria]
   Genes: NME3

296. (reversible) (No2) (HMR_4030_REVNo2)
   1.0522e-06 prot_O00746 [extracellular] + pmet_HMR_4030_REV [mitochondria] => ADP [mitochondria] + CTP [mitochondria]
   Genes: NME4

297. (reversible) (No3) (HMR_4030_REVNo3)
   1.0522e-06 prot_P56597 [extracellular] + pmet_HMR_4030_REV [mitochondria] => ADP [mitochondria] + CTP [mitochondria]
   Genes: NME5

298. (reversible) (No4) (HMR_4030_REVNo4)
   1.0522e-06 prot_Q9Y5B8 [extracellular] + pmet_HMR_4030_REV [mitochondria] => ADP [mitochondria] + CTP [mitochondria]
   Genes: NME7

299. (reversible) (No5) (HMR_4030_REVNo5)
   1.0522e-06 prot_O75414 [extracellular] + pmet_HMR_4030_REV [mitochondria] => ADP [mitochondria] + CTP [mitochondria]
   Genes: NME6

300. (reversible) (No6) (HMR_4030_REVNo6)
   1.0522e-06 prot_P15531 [extracellular] + pmet_HMR_4030_REV [mitochondria] => ADP [mitochondria] + CTP [mitochondria]
   Genes: NME1

301. (reversible) (No7) (HMR_4030_REVNo7)
   1.0522e-06 prot_P22392 [extracellular] + pmet_HMR_4030_REV [mitochondria] => ADP [mitochondria] + CTP [mitochondria]
   Genes: NME2

302. (No2) (HMR_4030No2)
   1.213e-06 prot_O00746 [extracellular] + pmet_HMR_4030 [mitochondria] => ATP [mitochondria] + CDP [mitochondria]
   Genes: NME4

303. (No3) (HMR_4030No3)
   1.213e-06 prot_P56597 [extracellular] + pmet_HMR_4030 [mitochondria] => ATP [mitochondria] + CDP [mitochondria]
   Genes: NME5

304. (No4) (HMR_4030No4)
   1.213e-06 prot_Q9Y5B8 [extracellular] + pmet_HMR_4030 [mitochondria] => ATP [mitochondria] + CDP [mitochondria]
   Genes: NME7

305. (No5) (HMR_4030No5)
   1.213e-06 prot_O75414 [extracellular] + pmet_HMR_4030 [mitochondria] => ATP [mitochondria] + CDP [mitochondria]
   Genes: NME6

306. (No6) (HMR_4030No6)
   1.213e-06 prot_P15531 [extracellular] + pmet_HMR_4030 [mitochondria] => ATP [mitochondria] + CDP [mitochondria]
   Genes: NME1

307. (No7) (HMR_4030No7)
   1.213e-06 prot_P22392 [extracellular] + pmet_HMR_4030 [mitochondria] => ATP [mitochondria] + CDP [mitochondria]
   Genes: NME2

308. (arm) (arm_HMR_4670)
   ADP + dCTP => pmet_HMR_4670  (cytosol)
   Genes: NME1-NME2 or NME3 or NME4 or NME5 or NME7 or NME6 or NME1 or NME2

309. (No1) (HMR_4670No1)
   1.9841e-07 prot_Q13232 [extracellular] + pmet_HMR_4670 [cytosol] => ATP [cytosol] + dCDP [cytosol]
   Genes: NME3

310. (No1) (HMR_4512No1)
   ADP [cytosol] + dCDP [cytosol] + 1.4775e-06 prot_P30085 [extracellular] => ATP [cytosol] + dCMP [cytosol]
   Genes: CMPK1

311. (arm) (arm_HMR_4510)
   dCMP + H2O => pmet_HMR_4510  (cytosol)
   Genes: ACP3 or NT5C2 or NT5C1A or NT5C3A or NT5C or NT5E or NT5C3B or RBAK or NT5C1B or NT5M or NT5C1B-RDH14

312. (No1) (HMR_4510No1)
   9.6117e-07 prot_P15309 [extracellular] + pmet_HMR_4510 [cytosol] => deoxycytidine [cytosol] + Pi [cytosol]
   Genes: ACP3

313. (No1) (HMR_4513No1)
   ATP [cytosol] + deoxycytidine [cytosol] + 0.00069444 prot_P27707 [extracellular] => ADP [cytosol] + dCMP [cytosol] + H+ [cytosol]
   Genes: DCK

314. (reversible) (No1) (HMR_4512_REVNo1)
   ATP [cytosol] + dCMP [cytosol] + 3.8052e-06 prot_P30085 [extracellular] => ADP [cytosol] + dCDP [cytosol]
   Genes: CMPK1

315. (reversible) (arm) (arm_HMR_4670_REV)
   ATP + dCDP => pmet_HMR_4670_REV  (cytosol)
   Genes: NME1-NME2 or NME3 or NME4 or NME5 or NME7 or NME6 or NME1 or NME2

316. (reversible) (No1) (HMR_4670_REVNo1)
   1.0522e-06 prot_Q13232 [extracellular] + pmet_HMR_4670_REV [cytosol] => ADP [cytosol] + dCTP [cytosol]
   Genes: NME3

317. (reversible) (No2) (HMR_4670_REVNo2)
   1.0522e-06 prot_O00746 [extracellular] + pmet_HMR_4670_REV [cytosol] => ADP [cytosol] + dCTP [cytosol]
   Genes: NME4

318. (reversible) (No3) (HMR_4670_REVNo3)
   1.0522e-06 prot_P56597 [extracellular] + pmet_HMR_4670_REV [cytosol] => ADP [cytosol] + dCTP [cytosol]
   Genes: NME5

319. (reversible) (No4) (HMR_4670_REVNo4)
   1.0522e-06 prot_Q9Y5B8 [extracellular] + pmet_HMR_4670_REV [cytosol] => ADP [cytosol] + dCTP [cytosol]
   Genes: NME7

320. (reversible) (No5) (HMR_4670_REVNo5)
   1.0522e-06 prot_O75414 [extracellular] + pmet_HMR_4670_REV [cytosol] => ADP [cytosol] + dCTP [cytosol]
   Genes: NME6

321. (reversible) (No6) (HMR_4670_REVNo6)
   1.0522e-06 prot_P15531 [extracellular] + pmet_HMR_4670_REV [cytosol] => ADP [cytosol] + dCTP [cytosol]
   Genes: NME1

322. (reversible) (No7) (HMR_4670_REVNo7)
   1.0522e-06 prot_P22392 [extracellular] + pmet_HMR_4670_REV [cytosol] => ADP [cytosol] + dCTP [cytosol]
   Genes: NME2

323. (arm) (arm_HMR_4514)
   deoxycytidine + H2O => pmet_HMR_4514  (cytosol)
   Genes: AICDA or CDA

324. (No1) (HMR_4514No1)
   pmet_HMR_4514 [cytosol] + 2.8935e-07 prot_Q9GZX7 [extracellular] => deoxyuridine [cytosol] + NH3 [cytosol]
   Genes: AICDA

325. (No2) (HMR_4514No2)
   pmet_HMR_4514 [cytosol] + 3.7639e-07 prot_P32320 [extracellular] => deoxyuridine [cytosol] + NH3 [cytosol]
   Genes: CDA

326. (No2) (HMR_4510No2)
   9.6117e-07 prot_P49902 [extracellular] + pmet_HMR_4510 [cytosol] => deoxycytidine [cytosol] + Pi [cytosol]
   Genes: NT5C2

327. (No3) (HMR_4510No3)
   9.6117e-07 prot_Q9BXI3 [extracellular] + pmet_HMR_4510 [cytosol] => deoxycytidine [cytosol] + Pi [cytosol]
   Genes: NT5C1A

328. (No4) (HMR_4510No4)
   9.6117e-07 prot_Q9H0P0 [extracellular] + pmet_HMR_4510 [cytosol] => deoxycytidine [cytosol] + Pi [cytosol]
   Genes: NT5C3A

329. (No5) (HMR_4510No5)
   2.8607e-07 prot_Q8TCD5 [extracellular] + pmet_HMR_4510 [cytosol] => deoxycytidine [cytosol] + Pi [cytosol]
   Genes: NT5C

330. (No6) (HMR_4510No6)
   9.6117e-07 prot_P21589 [extracellular] + pmet_HMR_4510 [cytosol] => deoxycytidine [cytosol] + Pi [cytosol]
   Genes: NT5E

331. (No7) (HMR_4510No7)
   9.6117e-07 prot_Q969T7 [extracellular] + pmet_HMR_4510 [cytosol] => deoxycytidine [cytosol] + Pi [cytosol]
   Genes: NT5C3B

332. (No8) (HMR_4510No8)
   2.8607e-07 prot_Q9NYW8 [extracellular] + pmet_HMR_4510 [cytosol] => deoxycytidine [cytosol] + Pi [cytosol]
   Genes: RBAK

333. (No9) (HMR_4510No9)
   9.6117e-07 prot_Q96P26 [extracellular] + pmet_HMR_4510 [cytosol] => deoxycytidine [cytosol] + Pi [cytosol]
   Genes: NT5C1B

334. (No10) (HMR_4510No10)
   2.8607e-07 prot_Q9NPB1 [extracellular] + pmet_HMR_4510 [cytosol] => deoxycytidine [cytosol] + Pi [cytosol]
   Genes: NT5M

335. (No2) (HMR_4670No2)
   1.9841e-07 prot_O00746 [extracellular] + pmet_HMR_4670 [cytosol] => ATP [cytosol] + dCDP [cytosol]
   Genes: NME4

336. (No3) (HMR_4670No3)
   1.9841e-07 prot_P56597 [extracellular] + pmet_HMR_4670 [cytosol] => ATP [cytosol] + dCDP [cytosol]
   Genes: NME5

337. (No4) (HMR_4670No4)
   1.9841e-07 prot_Q9Y5B8 [extracellular] + pmet_HMR_4670 [cytosol] => ATP [cytosol] + dCDP [cytosol]
   Genes: NME7

338. (No5) (HMR_4670No5)
   1.9841e-07 prot_O75414 [extracellular] + pmet_HMR_4670 [cytosol] => ATP [cytosol] + dCDP [cytosol]
   Genes: NME6

339. (No6) (HMR_4670No6)
   1.9841e-07 prot_P15531 [extracellular] + pmet_HMR_4670 [cytosol] => ATP [cytosol] + dCDP [cytosol]
   Genes: NME1

340. (No7) (HMR_4670No7)
   1.9841e-07 prot_P22392 [extracellular] + pmet_HMR_4670 [cytosol] => ATP [cytosol] + dCDP [cytosol]
   Genes: NME2

341. (arm) (arm_HMR_6615)
   dADP + dTTP => pmet_HMR_6615  (mitochondria)
   Genes: NME1-NME2 or NME3 or NME4 or NME5 or NME7 or NME6 or NME1 or NME2

342. (No1) (HMR_6615No1)
   1.9841e-07 prot_Q13232 [extracellular] + pmet_HMR_6615 [mitochondria] => dATP [mitochondria] + dTDP [mitochondria]
   Genes: NME3

343. (reversible) (arm) (arm_HMR_6615_REV)
   dATP + dTDP => pmet_HMR_6615_REV  (mitochondria)
   Genes: NME1-NME2 or NME3 or NME4 or NME5 or NME7 or NME6 or NME1 or NME2

344. (reversible) (No1) (HMR_6615_REVNo1)
   2.0886e-05 prot_Q13232 [extracellular] + pmet_HMR_6615_REV [mitochondria] => dADP [mitochondria] + dTTP [mitochondria]
   Genes: NME3

345. (No1) (HMR_6612No1)
   dADP [mitochondria] + dTDP [mitochondria] + 5.787e-05 prot_P23919 [extracellular] => dATP [mitochondria] + dTMP [mitochondria]
   Genes: DTYMK

346. (reversible) (No1) (HMR_6612_REVNo1)
   dATP [mitochondria] + dTMP [mitochondria] + 9.2593e-05 prot_P23919 [extracellular] => dADP [mitochondria] + dTDP [mitochondria]
   Genes: DTYMK

347. (arm) (arm_HMR_4484)
   dTMP + H2O => pmet_HMR_4484  (mitochondria)
   Genes: ACP3 or NT5C2 or NT5C1A or NT5C3A or NT5C or NT5E or NT5C3B or RBAK or NT5C1B or NT5M or NT5C1B-RDH14

348. (No1) (HMR_4484No1)
   9.6117e-07 prot_P15309 [extracellular] + pmet_HMR_4484 [mitochondria] => Pi [mitochondria] + thymidine [mitochondria]
   Genes: ACP3

349. (No2) (HMR_4484No2)
   9.6117e-07 prot_P49902 [extracellular] + pmet_HMR_4484 [mitochondria] => Pi [mitochondria] + thymidine [mitochondria]
   Genes: NT5C2

350. (No3) (HMR_4484No3)
   9.6117e-07 prot_Q9BXI3 [extracellular] + pmet_HMR_4484 [mitochondria] => Pi [mitochondria] + thymidine [mitochondria]
   Genes: NT5C1A

351. (No4) (HMR_4484No4)
   9.6117e-07 prot_Q9H0P0 [extracellular] + pmet_HMR_4484 [mitochondria] => Pi [mitochondria] + thymidine [mitochondria]
   Genes: NT5C3A

352. (No5) (HMR_4484No5)
   4.5687e-05 prot_Q8TCD5 [extracellular] + pmet_HMR_4484 [mitochondria] => Pi [mitochondria] + thymidine [mitochondria]
   Genes: NT5C

353. (No6) (HMR_4484No6)
   9.6117e-07 prot_P21589 [extracellular] + pmet_HMR_4484 [mitochondria] => Pi [mitochondria] + thymidine [mitochondria]
   Genes: NT5E

354. (No7) (HMR_4484No7)
   9.6117e-07 prot_Q969T7 [extracellular] + pmet_HMR_4484 [mitochondria] => Pi [mitochondria] + thymidine [mitochondria]
   Genes: NT5C3B

355. (No8) (HMR_4484No8)
   9.6117e-07 prot_Q9NYW8 [extracellular] + pmet_HMR_4484 [mitochondria] => Pi [mitochondria] + thymidine [mitochondria]
   Genes: RBAK

356. (No9) (HMR_4484No9)
   9.6117e-07 prot_Q96P26 [extracellular] + pmet_HMR_4484 [mitochondria] => Pi [mitochondria] + thymidine [mitochondria]
   Genes: NT5C1B

357. (No10) (HMR_4484No10)
   4.5687e-05 prot_Q9NPB1 [extracellular] + pmet_HMR_4484 [mitochondria] => Pi [mitochondria] + thymidine [mitochondria]
   Genes: NT5M

358. DTMP Kinase in Mitochondria (No1) (DTMPKmNo1)
   ATP [mitochondria] + dTMP [mitochondria] + 9.2593e-05 prot_P23919 [extracellular] => ADP [mitochondria] + dTDP [mitochondria]
   Genes: DTYMK

359. (reversible) (No2) (HMR_6615_REVNo2)
   2.0886e-05 prot_O00746 [extracellular] + pmet_HMR_6615_REV [mitochondria] => dADP [mitochondria] + dTTP [mitochondria]
   Genes: NME4

360. (reversible) (No3) (HMR_6615_REVNo3)
   2.0886e-05 prot_P56597 [extracellular] + pmet_HMR_6615_REV [mitochondria] => dADP [mitochondria] + dTTP [mitochondria]
   Genes: NME5

361. (reversible) (No4) (HMR_6615_REVNo4)
   2.0886e-05 prot_Q9Y5B8 [extracellular] + pmet_HMR_6615_REV [mitochondria] => dADP [mitochondria] + dTTP [mitochondria]
   Genes: NME7

362. (reversible) (No5) (HMR_6615_REVNo5)
   2.0886e-05 prot_O75414 [extracellular] + pmet_HMR_6615_REV [mitochondria] => dADP [mitochondria] + dTTP [mitochondria]
   Genes: NME6

363. (reversible) (No6) (HMR_6615_REVNo6)
   2.0886e-05 prot_P15531 [extracellular] + pmet_HMR_6615_REV [mitochondria] => dADP [mitochondria] + dTTP [mitochondria]
   Genes: NME1

364. (reversible) (No7) (HMR_6615_REVNo7)
   2.0886e-05 prot_P22392 [extracellular] + pmet_HMR_6615_REV [mitochondria] => dADP [mitochondria] + dTTP [mitochondria]
   Genes: NME2

365. (No2) (HMR_6615No2)
   1.9841e-07 prot_O00746 [extracellular] + pmet_HMR_6615 [mitochondria] => dATP [mitochondria] + dTDP [mitochondria]
   Genes: NME4

366. (No3) (HMR_6615No3)
   1.9841e-07 prot_P56597 [extracellular] + pmet_HMR_6615 [mitochondria] => dATP [mitochondria] + dTDP [mitochondria]
   Genes: NME5

367. (No4) (HMR_6615No4)
   1.9841e-07 prot_Q9Y5B8 [extracellular] + pmet_HMR_6615 [mitochondria] => dATP [mitochondria] + dTDP [mitochondria]
   Genes: NME7

368. (No5) (HMR_6615No5)
   1.9841e-07 prot_O75414 [extracellular] + pmet_HMR_6615 [mitochondria] => dATP [mitochondria] + dTDP [mitochondria]
   Genes: NME6

369. (No6) (HMR_6615No6)
   1.9841e-07 prot_P15531 [extracellular] + pmet_HMR_6615 [mitochondria] => dATP [mitochondria] + dTDP [mitochondria]
   Genes: NME1

370. (No7) (HMR_6615No7)
   1.9841e-07 prot_P22392 [extracellular] + pmet_HMR_6615 [mitochondria] => dATP [mitochondria] + dTDP [mitochondria]
   Genes: NME2

371. (arm) (arm_HMR_6616)
   dADP + dTTP => pmet_HMR_6616  (nucleus)
   Genes: NME1-NME2 or NME3 or NME4 or NME5 or NME7 or NME6 or NME1 or NME2

372. (No1) (HMR_6616No1)
   1.9841e-07 prot_Q13232 [extracellular] + pmet_HMR_6616 [nucleus] => dATP [nucleus] + dTDP [nucleus]
   Genes: NME3

373. (reversible) (arm) (arm_HMR_6616_REV)
   dATP + dTDP => pmet_HMR_6616_REV  (nucleus)
   Genes: NME1-NME2 or NME3 or NME4 or NME5 or NME7 or NME6 or NME1 or NME2

374. (reversible) (No1) (HMR_6616_REVNo1)
   2.0886e-05 prot_Q13232 [extracellular] + pmet_HMR_6616_REV [nucleus] => dADP [nucleus] + dTTP [nucleus]
   Genes: NME3

375. (No1) (HMR_6613No1)
   dADP [nucleus] + dTDP [nucleus] + 5.787e-05 prot_P23919 [extracellular] => dATP [nucleus] + dTMP [nucleus]
   Genes: DTYMK

376. (reversible) (No1) (HMR_6613_REVNo1)
   dATP [nucleus] + dTMP [nucleus] + 9.2593e-05 prot_P23919 [extracellular] => dADP [nucleus] + dTDP [nucleus]
   Genes: DTYMK

377. (reversible) (No2) (HMR_6616_REVNo2)
   2.0886e-05 prot_O00746 [extracellular] + pmet_HMR_6616_REV [nucleus] => dADP [nucleus] + dTTP [nucleus]
   Genes: NME4

378. (reversible) (No3) (HMR_6616_REVNo3)
   2.0886e-05 prot_P56597 [extracellular] + pmet_HMR_6616_REV [nucleus] => dADP [nucleus] + dTTP [nucleus]
   Genes: NME5

379. (reversible) (No4) (HMR_6616_REVNo4)
   2.0886e-05 prot_Q9Y5B8 [extracellular] + pmet_HMR_6616_REV [nucleus] => dADP [nucleus] + dTTP [nucleus]
   Genes: NME7

380. (reversible) (No5) (HMR_6616_REVNo5)
   2.0886e-05 prot_O75414 [extracellular] + pmet_HMR_6616_REV [nucleus] => dADP [nucleus] + dTTP [nucleus]
   Genes: NME6

381. (reversible) (No6) (HMR_6616_REVNo6)
   2.0886e-05 prot_P15531 [extracellular] + pmet_HMR_6616_REV [nucleus] => dADP [nucleus] + dTTP [nucleus]
   Genes: NME1

382. (reversible) (No7) (HMR_6616_REVNo7)
   2.0886e-05 prot_P22392 [extracellular] + pmet_HMR_6616_REV [nucleus] => dADP [nucleus] + dTTP [nucleus]
   Genes: NME2

383. (No2) (HMR_6616No2)
   1.9841e-07 prot_O00746 [extracellular] + pmet_HMR_6616 [nucleus] => dATP [nucleus] + dTDP [nucleus]
   Genes: NME4

384. (No3) (HMR_6616No3)
   1.9841e-07 prot_P56597 [extracellular] + pmet_HMR_6616 [nucleus] => dATP [nucleus] + dTDP [nucleus]
   Genes: NME5

385. (No4) (HMR_6616No4)
   1.9841e-07 prot_Q9Y5B8 [extracellular] + pmet_HMR_6616 [nucleus] => dATP [nucleus] + dTDP [nucleus]
   Genes: NME7

386. (No5) (HMR_6616No5)
   1.9841e-07 prot_O75414 [extracellular] + pmet_HMR_6616 [nucleus] => dATP [nucleus] + dTDP [nucleus]
   Genes: NME6

387. (No6) (HMR_6616No6)
   1.9841e-07 prot_P15531 [extracellular] + pmet_HMR_6616 [nucleus] => dATP [nucleus] + dTDP [nucleus]
   Genes: NME1

388. (No7) (HMR_6616No7)
   1.9841e-07 prot_P22392 [extracellular] + pmet_HMR_6616 [nucleus] => dATP [nucleus] + dTDP [nucleus]
   Genes: NME2

389. (No1) (HMR_3793No1)
   2-methyl-3-oxopropanoate [mitochondria] + alanine [mitochondria] + 6.1728e-06 prot_Q9BYV1 [extracellular] => D-3-amino-isobutanoate [mitochondria] + pyruvate [mitochondria]
   Genes: AGXT2

390. (reversible) (No1) (HMR_3793_REVNo1)
   D-3-amino-isobutanoate [mitochondria] + pyruvate [mitochondria] + 0.0007716 prot_Q9BYV1 [extracellular] => 2-methyl-3-oxopropanoate [mitochondria] + alanine [mitochondria]
   Genes: AGXT2

391. 2-Deoxyguanosine 5-Triphosphate Pyrophosphohydrolase (No1) (r0410No1)
   H2O + dGTP + 4.2735e-07 prot_Q9BY32 => H+ + PPi + dGMP  (extracellular)
   Genes: ITPA

392. 2-Deoxyguanosine 5-Triphosphate Pyrophosphohydrolase (reversible) (No1) (r0410_REVNo1)
   H+ + PPi + dGMP + 4.2735e-07 prot_Q9BY32 => H2O + dGTP  (extracellular)
   Genes: ITPA

393. DTDP Diphosphohydrolase (arm) (arm_r0494)
   H2O + dTDP => pmet_r0494  (extracellular)
   Genes: ENTPD1 or ENTPD3 or ENTPD8

394. DTDP Diphosphohydrolase (No1) (r0494No1)
   2.0949e-07 prot_P49961 + pmet_r0494 => H+ + Pi + dTMP  (extracellular)
   Genes: ENTPD1

395. DTDP Diphosphohydrolase (reversible) (arm) (arm_r0494_REV)
   H+ + Pi + dTMP => pmet_r0494_REV  (extracellular)
   Genes: ENTPD1 or ENTPD3 or ENTPD8

396. DTDP Diphosphohydrolase (reversible) (No1) (r0494_REVNo1)
   2.0949e-07 prot_P49961 + pmet_r0494_REV => H2O + dTDP  (extracellular)
   Genes: ENTPD1

397. DTTP Nucleotidohydrolase (reversible) (arm) (arm_r0497_REV)
   H+ + Pi + dTDP => pmet_r0497_REV  (extracellular)
   Genes: ENTPD1 or ENTPD3 or ENTPD8

398. DTTP Nucleotidohydrolase (reversible) (No1) (r0497_REVNo1)
   2.0949e-07 prot_P49961 + pmet_r0497_REV => H2O + dTTP  (extracellular)
   Genes: ENTPD1

399. DTTP Nucleotidohydrolase (arm) (arm_r0497)
   H2O + dTTP => pmet_r0497  (extracellular)
   Genes: ENTPD1 or ENTPD3 or ENTPD8

400. DTTP Nucleotidohydrolase (No1) (r0497No1)
   9.7775e-08 prot_P49961 + pmet_r0497 => H+ + Pi + dTDP  (extracellular)
   Genes: ENTPD1

401. DTTP Nucleotidohydrolase (No2) (r0497No2)
   9.7775e-08 prot_O75355 + pmet_r0497 => H+ + Pi + dTDP  (extracellular)
   Genes: ENTPD3

402. DTTP Nucleotidohydrolase (No3) (r0497No3)
   9.7775e-08 prot_Q5MY95 + pmet_r0497 => H+ + Pi + dTDP  (extracellular)
   Genes: ENTPD8

403. DTTP Nucleotidohydrolase (reversible) (No2) (r0497_REVNo2)
   2.0949e-07 prot_O75355 + pmet_r0497_REV => H2O + dTTP  (extracellular)
   Genes: ENTPD3

404. DTTP Nucleotidohydrolase (reversible) (No3) (r0497_REVNo3)
   2.0949e-07 prot_Q5MY95 + pmet_r0497_REV => H2O + dTTP  (extracellular)
   Genes: ENTPD8

405. DTDP Diphosphohydrolase (reversible) (No2) (r0494_REVNo2)
   2.0949e-07 prot_O75355 + pmet_r0494_REV => H2O + dTDP  (extracellular)
   Genes: ENTPD3

406. DTDP Diphosphohydrolase (reversible) (No3) (r0494_REVNo3)
   2.0949e-07 prot_Q5MY95 + pmet_r0494_REV => H2O + dTDP  (extracellular)
   Genes: ENTPD8

407. DTDP Diphosphohydrolase (No2) (r0494No2)
   2.0949e-07 prot_O75355 + pmet_r0494 => H+ + Pi + dTMP  (extracellular)
   Genes: ENTPD3

408. DTDP Diphosphohydrolase (No3) (r0494No3)
   2.0949e-07 prot_Q5MY95 + pmet_r0494 => H+ + Pi + dTMP  (extracellular)
   Genes: ENTPD8